Pathway: Carbapenem biosynthesis - Acinetobacter baumannii D1279779
KEGG pathway abad00332
Organism: Acinetobacter baumannii D1279779 (Prokaryotes > Bacteria > other Gammaproteobacteria > Acinetobacter)
Projected from a reference pathway through KEGG orthologs, so not all of it need apply to this organism.
Class: Metabolism > Biosynthesis of other secondary metabolites

## Reactions
L-Glutamate => L-Glutamyl 5-phosphate. ATP + L-Glutamate <=> ADP + L-Glutamyl 5-phosphate (R00239, EC 2.7.2.11). Catalysed by glutamate 5-kinase: proB (ABD1_24850).
L-Glutamyl 5-phosphate => L-Glutamate 5-semialdehyde. L-Glutamate 5-semialdehyde + Orthophosphate + NADP+ <=> L-Glutamyl 5-phosphate + NADPH + H+ (R03313, EC 1.2.1.41). Catalysed by glutamate-5-semialdehyde dehydrogenase: proA (ABD1_04610).
